Murein Biosynthesis in Didymococcus colitermitum TAV2
Subsystem of EMBL GEMs Didymococcus colitermitum TAV2, a genome-scale metabolic model of Didymococcus colitermitum TAV2. It holds 6 reactions and 2 genes.
The model file names no subsystems; reactions are grouped by the subsystem or pathway that their identifiers have in BiGG, VMH, KEGG or MetaCyc, so a group may be only a fragment of its pathway.

- H2O + Two linked disacharide pentapeptide and tripeptide murein units (uncrosslinked, middle of chain) -> D-Alanine + Two linked disacharide tetrapeptide and tripeptide murein units (uncrosslinked, middle of chain) in the periplasm. Murein D,D-carboxypeptidase (murein5p3p) (periplasm) (EC 3.4.16.4), no gene assigned.
- 2 Undecaprenyl-diphospho-N-acetylmuramoyl-(N-acetylglucosamine)-L-ala-D-glu-meso-2,6-diaminopimeloyl-D-ala-D-ala [cytosol] -> 2 H+ [cytosol] + 2 Undecaprenyl diphosphate [cytosol] + Two linked disacharide pentapeptide murein units (uncrosslinked, middle of chain) [periplasm]. Murein polymerizing transglycosylase, encoded by WP_043583857.1.
- Two linked disacharide pentapeptide murein units (uncrosslinked, middle of chain) -> D-Alanine + Two disacharide linked murein units, pentapeptide crosslinked tetrapeptide (A2pm->D-ala) (middle of chain) in the periplasm. Murein crosslinking transpeptidase 1A:(A2pm->D-ala) (periplasm), encoded by WP_043584773.1.
- H2O + Two disacharide linked murein units, pentapeptide crosslinked tetrapeptide (A2pm->D-ala) (middle of chain) -> D-Alanine + Two disacharide linked murein units, tetrapeptide corsslinked tetrapeptide (A2pm->D-ala) (middle of chain) in the periplasm. Murein D,D-carboxypeptidase (murein5px4p) (periplasm) (EC 3.4.16.4), no gene assigned.
- Two linked disacharide pentapeptide murein units (uncrosslinked, middle of chain) -> D-Alanyl-D-alanine + Two disacharide linked murein units, pentapeptide corsslinked tripeptide (A2pm->A2pm) (middle of chain) in the periplasm. Murein crosslinking transpeptidase 1B:(A2pm->A2pm) (periplasm), encoded by WP_043584773.1.
- H2O + Two disacharide linked murein units, pentapeptide corsslinked tripeptide (A2pm->A2pm) (middle of chain) -> D-Alanyl-D-alanine + Two disacharide linked murein units, tripeptide crosslinked tripeptide (A2pm->A2pm) (middle of chain) in the periplasm. Murein L,D-carboxypeptidase (murein5px3p) (periplasm) (EC 3.4.17.13), no gene assigned.

Genes: WP_043584773.1, WP_043583857.1